Citric acid cycle in Escherichia coli MP021017 4
Subsystem of AGORA2 Escherichia coli MP021017 4, a genome-scale metabolic model of Escherichia coli MP021017 4, version 2.01. It holds 26 reactions and 43 genes.

- Citrate <-> cis-Aconitate + H2O in the cytosol. aconitase (half-reaction A, Citrate hydro-lyase) (EC 4.2.1.3), encoded by ECMP0210174_RS01625 or ((ECMP0210174_RS07550 or WP_001409278.1) and ECMP0210174_RS07550).
- cis-Aconitate + H2O <-> Isocitrate in the cytosol. aconitase (half-reaction B, Isocitrate hydro-lyase) (EC 4.2.1.3), encoded by ECMP0210174_RS01625 or ((ECMP0210174_RS07550 or WP_001409278.1) and ECMP0210174_RS07550).
- Isocitrate + NAD+ -> 2-Oxoglutarate + CO2 + NADH in the cytosol. isocitrate dehydrogenase NAD irreversible, no gene assigned.
- 2-Oxoglutarate + H+ + Thiamine diphosphate -> 3-Carboxy-1-hydroxypropyl-ThPP + CO2 in the cytosol. 2-oxoglutarate dehydrogenase (EC 1.2.4.2), encoded by 1116060.3.300_13.peg or 1116060.3.852_11.peg or 1116060.3.853_12.peg.
- 3-Carboxy-1-hydroxypropyl-ThPP + lipoamide <-> S-Succinyldihydrolipoamide + Thiamine diphosphate in the cytosol. 3-Carboxy-1-hydroxypropyl-ThPP:lipoamide (EC 1.2.4.2), encoded by 1116060.3.300_13.peg or 1116060.3.852_11.peg or 1116060.3.853_12.peg.
- Isocitrate + NADP+ -> 2-Oxoglutarate + CO2 + NADPH in the cytosol. Isocitrate Dehydrogenase (NADP) (EC 1.1.1.42), encoded by 1116060.3.1322_7.peg.
- Isocitrate -> glyoxylate + Succinate in the cytosol. Isocitrate lyase (EC 4.1.3.1), encoded by 1116060.3.4653_41.peg or 1116060.3.4684_41.peg.
- FAD + Succinate -> FADH2 + Fumarate in the cytosol. succinate dehydrogenase, no gene assigned.
- Fumarate + Menaquinol 8 -> Menaquinone 8 + Succinate in the cytosol. fumarate reductase (EC 1.3.99.1), encoded by 1116060.3.4838_26.peg or 1116060.3.4839_24.peg.
- L-malate + Menaquinone 8 -> Menaquinol 8 + Oxaloacetate in the cytosol. Malate dehydrogenase (menaquinone 8 as acceptor) (EC 1.1.5.4), encoded by 1116060.3.2595_40.peg.
- L-malate + NAD+ <-> H+ + NADH + Oxaloacetate in the cytosol. Malate Dehydrogenase (EC 1.1.1.299, 1.1.1.37), encoded by 1116060.3.3773_38.peg or 1116060.3.959_38.peg.
- ITP(3-) + Oxaloacetate -> CO2 + IDP(3-) + Phosphoenolpyruvate in the cytosol. ITP oxaloacetate carboxy lyase adding ITP phosphoenolpyruvate forming, irreversible, encoded by ECMP0210174_RS21175 or WP_001411717.1.
- Citrate + CoA + H+ <-> Acetyl-CoA + H2O + Oxaloacetate in the cytosol. Oxaloacetate synthase, reversible (EC 2.3.3.1, 2.3.3.3, 4.1.3.7), encoded by 1116060.3.846.peg.
- ATP + Oxaloacetate -> ADP + CO2 + Phosphoenolpyruvate in the cytosol. phosphoenolpyruvate carboxykinase (EC 4.1.1.49), encoded by ECMP0210174_RS19890.
- Menaquinone 8 + Succinate -> Fumarate + Menaquinol 8 in the cytosol. succinate dehydrogenase (irreversible) (menaquinone8), encoded by 1116060.3.4893_27.peg or 1116060.3.847_29.peg or 1116060.3.848_33.peg.
- 2-Demethylmenaquinol 8 + Fumarate -> 2-Demethylmenaquinone 8 + Succinate in the cytosol. fumarate reductase (EC 1.3.99.1), encoded by 1116060.3.4838_26.peg or 1116060.3.4839_24.peg.
- Ubiquinone-8 + Succinate -> Fumarate + Ubiquinol-8 in the cytosol. succinate dehydrogenase (irreversible) (EC 1.3.5.2), encoded by 1116060.3.4893_27.peg or 1116060.3.847_29.peg or 1116060.3.848_33.peg.
- Fumarate + Ubiquinol-8 -> Ubiquinone-8 + Succinate in the cytosol. fumarate reductase (EC 1.3.99.1), no gene assigned.
- ATP + CoA + Succinate <-> ADP + phosphate + Succinyl-CoA in the cytosol. succinyl-CoA synthetase (ADP-forming) (EC 6.2.1.5), encoded by 1116060.3.854_21.peg or 1116060.3.855_20.peg.
- dihydrolipoamide + Succinyl-CoA -> S-Succinyldihydrolipoamide + CoA in the cytosol. succinyl-CoA:enzyme N6-(dihydrolipoyl)lysine S-succinyltransferase, irreversible, encoded by 1116060.3.300_13.peg or 1116060.3.852_11.peg or 1116060.3.853_12.peg.
- Fumarate + H2O <-> L-malate in the cytosol. Fumarase (EC 4.2.1.2), encoded by 1116060.3.1886_36.peg or 1116060.3.1887_34.peg or 1116060.3.4806_34.peg or 1116060.3.4824_36.peg.
- FAD + L-malate -> FADH2 + Oxaloacetate in the cytosol. (S)-Malate:FAD oxidoreductase, irreversible, encoded by ECMP0210174_RS13190 or WP_001686583.1.
- L-malate + Ubiquinone-8 -> Oxaloacetate + Ubiquinol-8 in the cytosol. Malate dehydrogenase (ubiquinone 8 as acceptor) (EC 1.1.5.4), encoded by 1116060.3.2595_40.peg.
- L-malate + NAD+ -> CO2 + NADH + Pyruvate in the cytosol. malic enzyme (NAD) (EC 1.1.1.38), encoded by WP_000433465.1 or ECMP0210174_RS08640.
- Citrate -> Acetate + Oxaloacetate in the cytosol. Citrate Lyase (EC 4.1.3.6), encoded by ECMP0210174_RS03680 or ECMP0210174_RS03675 or ECMP0210174_RS03685.
- FADH2 + Ubiquinone-8 <-> FAD + Ubiquinol-8 in the cytosol. succinate dehyrdogenase (EC 1.3.99.1), encoded by ((ECMP0210174_RS24245 or ECMP0210174_RS04300) and (ECMP0210174_RS24250 or WP_000775540.1 or ECMP0210174_RS04295 or ECMP0210174_RS24525)) or ECMP0210174_RS04285 or (WP_001381952.1 or ECMP0210174_RS04290).